Two-component system - Idiomarina sp. OXR-189
KEGG pathway idx02020
Organism: Idiomarina sp. OXR-189 (Prokaryotes > Bacteria > other Gammaproteobacteria > Idiomarina)
Genes are placed on KEGG's reference pathway by orthology. The organism may not use every step.
Only part of this genome's gene assignments is listed here.
Class: Environmental Information Processing > Signal transduction

Two-component signal transduction systems enable bacteria to sense, respond, and adapt to changes in their environment or in their intracellular state. Each two-component system consists of a sensor protein-histidine kinase (HK) and a response regulator (RR). In the prototypical two-component pathway, the sensor HK phosphorylates its own conserved His residue in response to a signal(s) in the environment. Subsequently, the phosphoryl group of HK is transferred onto a specific Asp residue on the RR. The activated RR can then effect changes in cellular physiology, often by regulating gene expression. Two-component pathways thus often enable cells to sense and respond to stimuli by inducing changes in transcription.

Interactions and regulation (reference wiring, genes placed by orthology)
glnD activates glnB.

Genes
glnD (UM402_05500): [protein-PII] uridylyltransferase [K00990; EC 2.7.7.59]
csrA (UM402_08640): carbon storage regulator [K03563]
glnB (UM402_09405): nitrogen regulatory protein P-II 1 [K04751]
ompR (UM402_01685): two-component system, OmpR family, phosphate regulon response regulator OmpR [K07659]
